ML_bin_16_pep (JianfengLiu1/Biohydrogen_GEMs_iMeta): Exchange and demand reactions
Organism: an organism or community that the file does not name
9 reactions.

Boundary reactions, extracellular space, both ways: Trans 4 Hydroxy L proline; N-Acetyl-D-glucosamine 1-phosphate; Arbutin 6-phosphate; Cellobiose; Propanoyl phosphate; Quinate.

Boundary reactions, cytosol, leaves the system: 5-Methylthio-5-deoxy-D-ribulose 1-phosphate; Aminoacetaldehyde; Heme O C49H56FeN4O5.